Pentose phosphate pathway in Fructilactobacillus lindneri
Subsystem of Lactobacillus lindneri strain TMW 1.481 (Tjmoutinho/Lactobacillus), a genome-scale metabolic model of Fructilactobacillus lindneri. It holds 13 reactions and 16 genes.
The model file names no subsystems; reactions are grouped by the subsystem or pathway that their identifiers have in BiGG, VMH, KEGG or MetaCyc, so a group may be only a fragment of its pathway.

- NAD + beta-D-Glucose ⇌ NADH + H+ + Gluconolactone in the cytosol. beta-D-Glucose:NAD+ 1-oxoreductase (EC 1.1.1.118, 1.1.1.47), encoded by 53444_._21_._peg_._526 or 53444_._21_._peg_._526.
- NADP + beta-D-Glucose ⇌ NADPH + H+ + Gluconolactone in the cytosol. beta-D-Glucose:NADP+ 1-oxoreductase (EC 1.1.1.119, 1.1.1.47), encoded by 53444_._21_._peg_._526 or 53444_._21_._peg_._526.
- ATP + D-Ribose ⇌ ADP + H+ + ribose-5-phosphate in the cytosol. ATP:D-ribose 5-phosphotransferase (EC 2.7.1.15), encoded by 53444_._21_._peg_._154.
- ATP + ribose-5-phosphate ⇌ AMP + H+ + PRPP in the cytosol. ATP:D-ribose-5-phosphate diphosphotransferase (EC 2.7.6.1), encoded by 53444_._21_._peg_._66 or 53444_._21_._peg_._857.
- Ribose 1-phosphate ⇌ ribose-5-phosphate in the cytosol. D-Ribose 1,5-phosphomutase (EC 5.4.2.2, 5.4.2.7), encoded by 53444_._21_._peg_._408 or 53444_._21_._peg_._418 or 53444_._21_._peg_._419.
- ATP + 2-keto-3-deoxygluconate ⇌ ADP + H+ + 2-Keto-3-deoxy-6-phosphogluconate in the cytosol. ATP:2-dehydro-3-deoxy-D-gluconate 6-phosphotransferase (EC 2.7.1.178, 2.7.1.45), encoded by 53444_._21_._peg_._561 or 53444_._21_._peg_._612.
- ADP + H+ + deoxyribose-5-phosphate ⇌ ATP + Thyminose in the cytosol. Deoxyribokinase (EC 2.7.1.15), encoded by 53444_._21_._peg_._154.
- ATP + GLCN ⇌ ADP + H+ + 6-Phospho-D-gluconate in the cytosol. ATP:D-Gluconate 6-phosphotransferase (EC 2.7.1.12), encoded by 53444_._21_._peg_._797 or 53444_._21_._peg_._797.
- NADP + 6-Phospho-D-gluconate → NADPH + CO2 + D-Ribulose5-phosphate in the cytosol. 6-Phospho-D-gluconate:NADP+ 2-oxidoreductase (decarboxylating) (EC 1.1.1.351, 1.1.1.44), encoded by 53444_._21_._peg_._466.
- D-Ribulose5-phosphate ⇌ D-Xylulose5-phosphate in the cytosol. D-Ribulose-5-phosphate 3-epimerase (EC 5.1.3.1), encoded by 53444_._21_._peg_._1119.
- Phosphate + D-Xylulose5-phosphate → H2O + Glyceraldehyde3-phosphate + Acetylphosphate in the cytosol. D-Xylulose 5-phosphate D-glyceraldehyde-3-phosphate-lyase (adding phosphate; acetyl-phosphate-forming) (EC 4.1.2.22, 4.1.2.9), encoded by 53444_._21_._peg_._231.
- NADP + beta-D-Glucose 6-phosphate ⇌ NADPH + H+ + 6-phospho-D-glucono-1-5-lactone in the cytosol. beta-D-Glucose-6-phosphate:NADP+ 1-oxoreductase (EC 1.1.1.49), encoded by 53444_._21_._peg_._467.
- H2O + 6-phospho-D-glucono-1-5-lactone → H+ + 6-Phospho-D-gluconate in the cytosol. 6-Phospho-D-glucono-1,5-lactone lactonohydrolase (EC 3.1.1.31), encoded by 53444_._21_._peg_._1334 or 53444_._21_._peg_._84.